One subsystem of model_ppu5 (SystemsBioinformatics/pub-data), a genome-scale metabolic model of Pseudomonas putida KT2440: 10 reactions and 11 genes.

reaction | equation | compartment | EC | gene rule | PMID
R00264 (2,5-Dioxopentanoate+NADP++H2O<=>2-Oxoglutarate+NADPH+H+) | 2,5-Dioxopentanoate + H2O + NADP+ <-> 2-Oxoglutarate + H+ + NADPH | C 00001 | - | PP_2585 or PP_2487 or PP_3602 or PP_0708 or PP_2680 or PP_3443 | -
R02957 (D-Glucuronolactone+NAD++2H2O<=>D-Glucarate+NADH+H+) | D-Glucuronolactone + NAD+ + 2 H2O <-> D-Glucarate + NADH + H+ | C 00001 | - | PP_2487 or PP_2680 or PP_0708 or PP_3443 | -
R05608 (D-Galactarate<=>5-Dehydro-4-deoxy-D-glucarate+H2O) | D-Galactarate <-> 5-Dehydro-4-deoxy-D-glucarate + H2O | C 00001 | - | PP_2834 or PP_3601 | -
R02933 (L-Gulono-1,4-lactone+H2O<=>L-Gulonate) | L-Gulono-1,4-lactone + H2O <-> L-Gulonate | C 00001 | - | PP_1170 | -
R01481 (L-Gulonate+NADP+<=>D-Glucuronate+NADPH+H+) | L-Gulonate + NADP+ <-> D-Glucuronate + H+ + NADPH | C 00001 | - | PP_2426 | -
R03186 (2Monodehydroascorbate<=>Dehydroascorbate+Ascorbate) | 2 Monodehydroascorbate <-> Dehydroascorbate + Ascorbate | C 00001 | - | - | -
R00647 (Ascorbate<=>L-xylo-Hexulonolactone) | Ascorbate <-> L-xylo-Hexulonolactone | C 00001 | - | - | -
R07679 (Ascorbate+2Ferricytochromec<=>Dehydroascorbate+2Ferrocytochromec+2H+) | 2 Ferricytochrome c + Ascorbate <-> 2 Ferrocytochrome c + Dehydroascorbate + 2 H+ | C 00001 | - | - | -
R04785 (Dehydroascorbate+H2O<=>(4R,5S)-4,5,6-Trihydroxy-2,3-dioxohexanoate) | Dehydroascorbate + H2O <-> (4R,5S)-4,5,6-Trihydroxy-2,3-dioxohexanoate | C 00001 | - | PP_1170 | -
R02526 (L-Arabinono-1,4-lactone+H2O<=>L-Arabinonate) | L-Arabinono-1,4-lactone + H2O <-> L-Arabinonate | C 00001 | - | PP_3180 | -

Subsystem: Ascorbate and aldarate metabolism